Glycine, serine, alanine, and threonine metabolism in Ethanoligenens harbinense YUAN 3
Subsystem of EMBL GEMs Ethanoligenens harbinense YUAN 3, a genome-scale metabolic model of Ethanoligenens harbinense YUAN 3. It holds 3 reactions and 2 genes.
The model file names no subsystems; reactions are grouped by the subsystem or pathway that their identifiers have in BiGG, VMH, KEGG or MetaCyc, so a group may be only a fragment of its pathway.

reaction | equation | compartment | EC | gene rule | PMID
HSDx | L-Homoserine + NAD+ <=> L-Aspartate 4-semialdehyde + H+ + NADH | cytosol | 1.1.1.3 | WP_013486602.1 | -
L-allo-Threonine Aldolase | L-Allo-threonine => Acetaldehyde + Glycine | cytosol | 4.1.2.5 | WP_013484413.1 | -
Threonine aldolase | L-Threonine => Acetaldehyde + Glycine | cytosol | 4.1.2.5 | WP_013484413.1 | -

Genes: WP_013486602.1, WP_013484413.1